One subsystem of SRR9220156.asm1 (Gibbons-Lab/2021_microbiome_course_data), a genome-scale metabolic model of an organism or community that the file does not name: 3 reactions and 2 genes.
The model file names no subsystems; reactions are grouped by the subsystem or pathway that their identifiers have in BiGG, VMH, KEGG or MetaCyc, so a group may be only a fragment of its pathway.

1. L-aspartate oxidase, EC 1.4.1.21
   L-Aspartate + NAD+ → 2 H+ + Iminoaspartate + NADH  (cytosol)
   Genes: k141_286_55

2. L-aspartate oxidase, EC 1.4.1.21
   L-Aspartate + NADP+ → 2 H+ + Iminoaspartate + NADPH  (cytosol)
   Genes: k141_286_55

3. NAPRTase (rev), EC 2.4.2.11
   H+ + Nicotinate + 5-Phospho-alpha-D-ribose 1-diphosphate ⇌ Nicotinate D-ribonucleotide + Diphosphate  (cytosol)
   Genes: k141_149_23

Genes: k141_286_55, k141_149_23

Subsystem: Nicotinate and nicotinamide metabolism